A KEGG organism pathway
Organism: Amycolatopsis sp. FBCC-B4732 (Prokaryotes > Bacteria > Actinomycetota > Amycolatopsis)
Genes are placed on KEGG's reference pathway by orthology. The organism may not use every step.
Only part of this genome's gene assignments is listed here. (part 1 of 2)

Reaction sequence 1:
Step 1: L-Aspartate <=> 4-Phospho-L-aspartate. ATP + L-Aspartate <=> ADP + 4-Phospho-L-aspartate (R00480, EC 2.7.2.4). Catalysed by aspartate kinase: MUY14_39310.
Step 2: 4-Phospho-L-aspartate <=> L-Aspartate 4-semialdehyde. L-Aspartate 4-semialdehyde + Orthophosphate + NADP+ <=> 4-Phospho-L-aspartate + NADPH + H+ (R02291, EC 1.2.1.11). Catalysed by aspartate-semialdehyde dehydrogenase: MUY14_39315.
Step 3: L-Aspartate 4-semialdehyde <=> L-2,4-Diaminobutanoate. L-Glutamate + L-Aspartate 4-semialdehyde <=> 2-Oxoglutarate + L-2,4-Diaminobutanoate (R06977, EC 2.6.1.76). Catalysed by diaminobutyrate-2-oxoglutarate transaminase: ectB (MUY14_40725).
Step 4: L-2,4-Diaminobutanoate <=> N(gamma)-Acetyldiaminobutyrate. L-2,4-Diaminobutanoate + Acetyl-CoA <=> N(gamma)-Acetyldiaminobutyrate + CoA (R06978, EC 2.3.1.178). Catalysed by L-2,4-diaminobutyric acid acetyltransferase: ectA (MUY14_40720).
Step 5: N(gamma)-Acetyldiaminobutyrate <=> Ectoine. N(gamma)-Acetyldiaminobutyrate <=> H2O + Ectoine (R06979, EC 4.2.1.108). Catalysed by L-ectoine synthase: MUY14_40730.

Reaction sequence 2:
Step 1: beta-D-Glucose 6-phosphate <=> D-Glucono-1,5-lactone 6-phosphate. beta-D-Glucose 6-phosphate + NADP+ <=> D-Glucono-1,5-lactone 6-phosphate + NADPH + H+ (R02736, EC 1.1.1.363, 1.1.1.49). Catalysed by glucose-6-phosphate 1-dehydrogenase: MUY14_07725, zwf (MUY14_22195). Alternatively: beta-D-Glucose 6-phosphate + NAD+ <=> D-Glucono-1,5-lactone 6-phosphate + NADH + H+ (R10907, EC 1.1.1.363). Catalysed by glucose-6-phosphate 1-dehydrogenase: MUY14_07725, zwf.
Step 2: D-Glucono-1,5-lactone 6-phosphate <=> 6-Phospho-D-gluconate. D-Glucono-1,5-lactone 6-phosphate + H2O <=> 6-Phospho-D-gluconate (R02035, EC 3.1.1.31). Catalysed by 6-phosphogluconolactonase: pgl (MUY14_22205).
Step 3: 6-Phospho-D-gluconate <=> D-Ribulose 5-phosphate. 6-Phospho-D-gluconate + NADP+ <=> D-Ribulose 5-phosphate + CO2 + NADPH + H+ (R01528, EC 1.1.1.44). Catalysed by 6-phosphogluconate dehydrogenase: gndA (MUY14_34625), gnd (MUY14_36700). Alternatively: 6-Phospho-D-gluconate + NAD+ <=> D-Ribulose 5-phosphate + CO2 + NADH + H+ (R10221, EC 1.1.1.343). Catalysed by 6-phosphogluconate dehydrogenase: gndA, gnd.

Reaction sequence 3 (genes listed for only part of it):
Step 1: D-Fructose 6-phosphate + D-Glyceraldehyde 3-phosphate <=> D-Erythrose 4-phosphate + D-Xylulose 5-phosphate (R01067, EC 2.2.1.1). Catalysed by transketolase: tkt (MUY14_22180).
Step 2: D-Erythrose 4-phosphate + D-Fructose 6-phosphate <=> Sedoheptulose 7-phosphate + D-Glyceraldehyde 3-phosphate. Sedoheptulose 7-phosphate + D-Glyceraldehyde 3-phosphate <=> D-Erythrose 4-phosphate + D-Fructose 6-phosphate (R08575, EC 2.2.1.2). Catalysed by transaldolase: tal (MUY14_22185).
Step 3: Sedoheptulose 7-phosphate + D-Glyceraldehyde 3-phosphate <=> D-Ribose 5-phosphate + D-Xylulose 5-phosphate (R01641, EC 2.2.1.1). Catalysed by transketolase: tkt.
Step 4: D-Xylulose 5-phosphate <=> D-Ribulose 5-phosphate. D-Ribulose 5-phosphate <=> D-Xylulose 5-phosphate (R01529, EC 5.1.3.1). Catalysed by ribulose-phosphate 3-epimerase: rpe (MUY14_22380).
Step 5: D-Ribulose 5-phosphate <=> D-Ribose 5-phosphate. Reaction R01056.

Reaction sequence 4:
Step 1: beta-D-Glucose 6-phosphate <=> D-Glucono-1,5-lactone 6-phosphate. Reaction R02736 (MUY14_07725, zwf), as in step 1 of reaction sequence 2.
Step 2: D-Glucono-1,5-lactone 6-phosphate <=> 6-Phospho-D-gluconate. Reaction R02035 (pgl), as in step 2 of reaction sequence 2.
Step 3: 6-Phospho-D-gluconate <=> 2-Dehydro-3-deoxy-6-phospho-D-gluconate. 6-Phospho-D-gluconate <=> 2-Dehydro-3-deoxy-6-phospho-D-gluconate + H2O (R02036, EC 4.2.1.12). Catalysed by phosphogluconate dehydratase: edd (MUY14_24695).
Step 4: 2-Dehydro-3-deoxy-6-phospho-D-gluconate <=> D-Glyceraldehyde 3-phosphate + Pyruvate (R05605, EC 4.1.2.14). Catalysed by 2-dehydro-3-deoxyphosphogluconate aldolase / (4S)-4-hydroxy-2-oxoglutarate aldolase: MUY14_45615.

Reaction sequence 5 (genes listed for only part of it):
Step 1: Sulfate <=> Adenylyl sulfate. ATP + Sulfate <=> Diphosphate + Adenylyl sulfate (R00529, EC 2.7.7.4). Catalysed by bifunctional enzyme CysN/CysC: cysC (MUY14_22030); sulfate adenylyltransferase subunit 1: MUY14_03640; sulfate adenylyltransferase subunit 2: cysD (MUY14_03645), cysD (MUY14_22025).
Step 2: Adenylyl sulfate <=> 3'-Phosphoadenylyl sulfate. ATP + Adenylyl sulfate <=> ADP + 3'-Phosphoadenylyl sulfate (R00509, EC 2.7.1.25). Catalysed by bifunctional enzyme CysN/CysC: cysC.
Step 3: 3'-Phosphoadenylyl sulfate <=> Sulfite. Reaction R02021.
Step 4: Sulfite <=> Hydrogen sulfide. Reaction R00858 or R00859.

Reaction sequence 6 (genes listed for only part of it):
Step 1: beta-D-Glucose 6-phosphate <=> D-Glucono-1,5-lactone 6-phosphate. Reaction R02736 (MUY14_07725, zwf), as in step 1 of reaction sequence 2. Alternatively: Reaction R10907 (MUY14_07725, zwf), as in step 1 of reaction sequence 2.
Step 2: D-Glucono-1,5-lactone 6-phosphate <=> 6-Phospho-D-gluconate. Reaction R02035 (pgl), as in step 2 of reaction sequence 2.
Step 3: 6-Phospho-D-gluconate <=> D-Ribulose 5-phosphate. Reaction R01528 (gndA, gnd), as in step 3 of reaction sequence 2. Alternatively: Reaction R10221 (gndA, gnd), as in step 3 of reaction sequence 2.
Step 4: D-Ribulose 5-phosphate <=> D-Xylulose 5-phosphate. Reaction R01529 (rpe), as in step 4 of reaction sequence 3.
Step 5: From the product of step 3: D-Ribulose 5-phosphate <=> D-Ribose 5-phosphate. Reaction R01056.
Step 6: D-Ribose 5-phosphate + D-Xylulose 5-phosphate <=> Sedoheptulose 7-phosphate + D-Glyceraldehyde 3-phosphate. Reaction R01641 (tkt), as in step 3 of reaction sequence 3.
Step 7: Sedoheptulose 7-phosphate + D-Glyceraldehyde 3-phosphate <=> D-Erythrose 4-phosphate + D-Fructose 6-phosphate. Reaction R08575 (tal), as in step 2 of reaction sequence 3.
Step 8: D-Erythrose 4-phosphate + D-Xylulose 5-phosphate <=> D-Fructose 6-phosphate + D-Glyceraldehyde 3-phosphate. Reaction R01067 (tkt), as in step 1 of reaction sequence 3.
Step 9: D-Fructose 6-phosphate <=> alpha-D-Glucose 6-phosphate. alpha-D-Glucose 6-phosphate <=> D-Fructose 6-phosphate (R13199, EC 5.3.1.9). Catalysed by glucose-6-phosphate isomerase: MUY14_22190.
Step 10: alpha-D-Glucose 6-phosphate <=> beta-D-Glucose 6-phosphate (R02739, EC 5.3.1.9). Catalysed by glucose-6-phosphate isomerase: MUY14_22190.

Reaction sequence 7 (genes listed for only part of it):
Step 1: Acetyl-CoA <=> Pyruvate. 2 Reduced ferredoxin + Acetyl-CoA + CO2 + 2 H+ <=> 2 Oxidized ferredoxin + Pyruvate + CoA (R01196, EC 1.2.7.1, 1.2.7.11). Catalysed by pyruvate ferredoxin oxidoreductase alpha subunit: MUY14_08240; pyruvate ferredoxin oxidoreductase beta subunit: MUY14_08245; pyruvate ferredoxin oxidoreductase gamma subunit: MUY14_08235; 2-oxoglutarate/2-oxoacid ferredoxin oxidoreductase subunit alpha: MUY14_33875; 2-oxoglutarate/2-oxoacid ferredoxin oxidoreductase subunit beta: MUY14_33880.
Step 2: Pyruvate <=> Phosphoenolpyruvate. ATP + Pyruvate + H2O <=> AMP + Phosphoenolpyruvate + Orthophosphate (R00199, EC 2.7.9.2). Catalysed by pyruvate, water dikinase: ppsA (MUY14_08520).
Step 3: Phosphoenolpyruvate <=> Oxaloacetate. Reaction R00345.
Alternative to steps 2-3: Pyruvate <=> Oxaloacetate. ATP + Pyruvate + HCO3- <=> ADP + Orthophosphate + Oxaloacetate (R00344, EC 6.4.1.1). Catalysed by pyruvate carboxylase: MUY14_27655.
Step 4: Oxaloacetate <=> (S)-Malate. (S)-Malate + NAD+ <=> Oxaloacetate + NADH + H+ (R00342, EC 1.1.1.37). Catalysed by malate dehydrogenase: MUY14_13800.
Step 5: (S)-Malate <=> Fumarate. (S)-Malate <=> Fumarate + H2O (R01082, EC 4.2.1.2). Catalysed by fumarate hydratase, class I: MUY14_23565; fumarate hydratase, class II: MUY14_43960.
Step 6: Fumarate <=> Succinate. Quinone + Succinate <=> Hydroquinone + Fumarate (R02164, EC 1.3.5.1). Catalysed by succinate dehydrogenase flavoprotein subunit: MUY14_19435, MUY14_24680, sdhA (MUY14_32550); succinate dehydrogenase iron-sulfur subunit: MUY14_19430, MUY14_24675, MUY14_32555; succinate dehydrogenase cytochrome b subunit: MUY14_19440, sdhC (MUY14_32540); succinate dehydrogenase membrane anchor subunit: MUY14_32545.
Step 7: Succinate <=> Succinyl-CoA. ATP + Succinate + CoA <=> ADP + Orthophosphate + Succinyl-CoA (R00405, EC 6.2.1.5). Catalysed by succinyl-CoA synthetase alpha subunit: sucD (MUY14_14185), sucD (MUY14_32805); succinyl-CoA synthetase beta subunit: sucC (MUY14_14180), sucC (MUY14_32810).
Step 8: Succinyl-CoA <=> 2-Oxoglutarate. 2 Reduced ferredoxin + Succinyl-CoA + CO2 + 2 H+ <=> 2 Oxidized ferredoxin + 2-Oxoglutarate + CoA (R01197, EC 1.2.7.11, 1.2.7.3). Catalysed by 2-oxoglutarate/2-oxoacid ferredoxin oxidoreductase subunit alpha: MUY14_33875; 2-oxoglutarate/2-oxoacid ferredoxin oxidoreductase subunit beta: MUY14_33880.
Step 9: 2-Oxoglutarate <=> Isocitrate. Isocitrate + NADP+ <=> 2-Oxoglutarate + CO2 + NADPH + H+ (R00267, EC 1.1.1.42). Catalysed by isocitrate dehydrogenase: MUY14_32640.
Step 10: Isocitrate <=> cis-Aconitate. Isocitrate <=> cis-Aconitate + H2O (R01900, EC 4.2.1.3). Catalysed by aconitate hydratase: MUY14_12840.
Step 11: cis-Aconitate <=> Citrate. Citrate <=> cis-Aconitate + H2O (R01325, EC 4.2.1.3). Catalysed by aconitate hydratase: MUY14_12840.
Step 12: Citrate <=> (3S)-Citryl-CoA. Reaction R01322.
Step 13: (3S)-Citryl-CoA <=> Oxaloacetate + Acetyl-CoA. Reaction R00354.

Reaction sequence 8 (genes listed for only part of it):
Step 1: CO2 + D-Ribulose 1,5-bisphosphate <=> 3-Phospho-D-glycerate. Reaction R00024.
Step 2: 3-Phospho-D-glycerate <=> 3-Phospho-D-glyceroyl phosphate. ATP + 3-Phospho-D-glycerate <=> ADP + 3-Phospho-D-glyceroyl phosphate (R01512, EC 2.7.2.3). Catalysed by phosphoglycerate kinase: MUY14_22240.
Step 3: 3-Phospho-D-glyceroyl phosphate <=> D-Glyceraldehyde 3-phosphate. D-Glyceraldehyde 3-phosphate + Orthophosphate + NAD+ <=> 3-Phospho-D-glyceroyl phosphate + NADH + H+ (R01061, EC 1.2.1.12). Catalysed by glyceraldehyde 3-phosphate dehydrogenase (phosphorylating): gap (MUY14_08620), gap (MUY14_22245).
Step 4: D-Glyceraldehyde 3-phosphate <=> Glycerone phosphate (R01015, EC 5.3.1.1). Catalysed by triosephosphate isomerase (TIM): tpiA (MUY14_22235).
Step 5: D-Glyceraldehyde 3-phosphate + Glycerone phosphate <=> D-Fructose 1,6-bisphosphate. D-Fructose 1,6-bisphosphate <=> Glycerone phosphate + D-Glyceraldehyde 3-phosphate (R01068, EC 4.1.2.13). Catalysed by fructose-bisphosphate aldolase, class II: fbaA (MUY14_20750), MUY14_29505, fbaA (MUY14_38025); fructose-bisphosphate aldolase, class I: MUY14_08230.
Step 6: D-Fructose 1,6-bisphosphate <=> D-Fructose 6-phosphate. D-Fructose 1,6-bisphosphate + H2O <=> D-Fructose 6-phosphate + Orthophosphate (R00762, EC 3.1.3.11). Catalysed by fructose-1,6-bisphosphatase II: glpX (MUY14_43980).
Step 7: D-Fructose 6-phosphate + D-Glyceraldehyde 3-phosphate <=> D-Erythrose 4-phosphate + D-Xylulose 5-phosphate. Reaction R01067 (tkt), as in step 1 of reaction sequence 3.
Step 8: D-Erythrose 4-phosphate + Glycerone phosphate <=> Sedoheptulose 1,7-bisphosphate. Sedoheptulose 1,7-bisphosphate <=> Glycerone phosphate + D-Erythrose 4-phosphate (R01829, EC 4.1.2.13). Catalysed by fructose-bisphosphate aldolase, class II: fbaA, MUY14_29505; fructose-bisphosphate aldolase, class I: MUY14_08230.
Step 9: From the product of step 7: D-Erythrose 4-phosphate + D-Fructose 6-phosphate <=> Sedoheptulose 7-phosphate + D-Glyceraldehyde 3-phosphate. Reaction R08575 (tal), as in step 2 of reaction sequence 3.
Step 10: From the product of step 8: Sedoheptulose 1,7-bisphosphate <=> Sedoheptulose 7-phosphate. Reaction R01845.
Step 11: Sedoheptulose 7-phosphate + D-Glyceraldehyde 3-phosphate <=> D-Ribose 5-phosphate + D-Xylulose 5-phosphate. Reaction R01641 (tkt), as in step 3 of reaction sequence 3.
Step 12: D-Ribose 5-phosphate <=> D-Ribulose 5-phosphate. Reaction R01056.
Step 13: From the product of step 11: D-Xylulose 5-phosphate <=> D-Ribulose 5-phosphate. Reaction R01529 (rpe), as in step 4 of reaction sequence 3.
Step 14: D-Ribulose 5-phosphate <=> D-Ribulose 1,5-bisphosphate. Reaction R01523.

Reaction sequence 9:
Step 1: Phenylacetic acid <=> Phenylacetyl-CoA. ATP + Phenylacetic acid + CoA <=> AMP + Diphosphate + Phenylacetyl-CoA (R02539, EC 6.2.1.30). Catalysed by phenylacetate-CoA ligase: paaF (MUY14_28710).
Step 2: Phenylacetyl-CoA <=> 2-(1,2-Epoxy-1,2-dihydrophenyl)acetyl-CoA. Phenylacetyl-CoA + Oxygen + NADPH + H+ <=> 2-(1,2-Epoxy-1,2-dihydrophenyl)acetyl-CoA + H2O + NADP+ (R09838, EC 1.14.13.149). Catalysed by ring-1,2-phenylacetyl-CoA epoxidase subunit PaaA: paaA (MUY14_28695); ring-1,2-phenylacetyl-CoA epoxidase subunit PaaB: paaB (MUY14_28690); ring-1,2-phenylacetyl-CoA epoxidase subunit PaaC: paaC (MUY14_28685); ring-1,2-phenylacetyl-CoA epoxidase subunit PaaD: paaJ (MUY14_28680); ring-1,2-phenylacetyl-CoA epoxidase subunit PaaE: paaK (MUY14_28675).
Step 3: 2-(1,2-Epoxy-1,2-dihydrophenyl)acetyl-CoA <=> 2-Oxepin-2(3H)-ylideneacetyl-CoA (R09837, EC 5.3.3.18). Catalysed by 2-(1,2-epoxy-1,2-dihydrophenyl)acetyl-CoA isomerase: MUY14_31515.
Step 4: 2-Oxepin-2(3H)-ylideneacetyl-CoA <=> 3-Oxo-5,6-dehydrosuberyl-CoA semialdehyde. 2-Oxepin-2(3H)-ylideneacetyl-CoA + H2O <=> 3-Oxo-5,6-dehydrosuberyl-CoA semialdehyde (R09836, EC 3.3.2.12). Catalysed by oxepin-CoA hydrolase / 3-oxo-5,6-dehydrosuberyl-CoA semialdehyde dehydrogenase: paaZ (MUY14_28700).
Step 5: 3-Oxo-5,6-dehydrosuberyl-CoA semialdehyde <=> 3-Oxo-5,6-dehydrosuberyl-CoA. 3-Oxo-5,6-dehydrosuberyl-CoA semialdehyde + NADP+ + H2O <=> 3-Oxo-5,6-dehydrosuberyl-CoA + NADPH + H+ (R09820, EC 1.2.1.91). Catalysed by oxepin-CoA hydrolase / 3-oxo-5,6-dehydrosuberyl-CoA semialdehyde dehydrogenase: paaZ.
Step 6: 3-Oxo-5,6-dehydrosuberyl-CoA <=> 5-Carboxy-2-pentenoyl-CoA. 3-Oxo-5,6-dehydrosuberyl-CoA + CoA <=> 5-Carboxy-2-pentenoyl-CoA + Acetyl-CoA (R09839, EC 2.3.1.223). Catalysed by 2-(1,2-epoxy-1,2-dihydrophenyl)acetyl-CoA isomerase: MUY14_31515.
Step 7: 5-Carboxy-2-pentenoyl-CoA <=> (3S)-3-Hydroxyadipyl-CoA. 5-Carboxy-2-pentenoyl-CoA + H2O <=> (3S)-3-Hydroxyadipyl-CoA (R06942, EC 4.2.1.17). Catalysed by enoyl-CoA hydratase: MUY14_28445, MUY14_33870; 3-hydroxyacyl-CoA dehydrogenase / enoyl-CoA hydratase / 3-hydroxybutyryl-CoA epimerase: MUY14_44845.
Step 8: (3S)-3-Hydroxyadipyl-CoA <=> 3-Oxoadipyl-CoA. (3S)-3-Hydroxyadipyl-CoA + NAD+ <=> 3-Oxoadipyl-CoA + NADH + H+ (R06941, EC 1.1.1.157, 1.1.1.35). Catalysed by 3-hydroxybutyryl-CoA dehydrogenase: MUY14_10225, MUY14_38510, MUY14_39005, MUY14_45495; 3-hydroxyacyl-CoA dehydrogenase / enoyl-CoA hydratase / 3-hydroxybutyryl-CoA epimerase: MUY14_44845.
Step 9: 3-Oxoadipyl-CoA <=> Succinyl-CoA. Succinyl-CoA + Acetyl-CoA <=> CoA + 3-Oxoadipyl-CoA (R00829, EC 2.3.1.16). Catalysed by acetyl-CoA acyltransferase: MUY14_13930, MUY14_23225.

Reaction sequence 10 (genes listed for only part of it):
Step 1: L-Lysine <=> 5-Aminopentanamide. L-Lysine + Oxygen <=> 5-Aminopentanamide + CO2 + H2O (R00449, EC 1.13.12.2). Catalysed by lysine 2-monooxygenase: MUY14_01825.
Step 2: 5-Aminopentanamide <=> 5-Aminopentanoate. 5-Aminopentanamide + H2O <=> 5-Aminopentanoate + Ammonia (R02273, EC 3.5.1.30). Catalysed by 5-aminopentanamidase: MUY14_01830.
Step 3: 5-Aminopentanoate <=> 5-Oxopentanoate. 5-Aminopentanoate + 2-Oxoglutarate <=> 5-Oxopentanoate + L-Glutamate (R02274, EC 2.6.1.48). Catalysed by 4-aminobutyrate aminotransferase / (S)-3-amino-2-methylpropionate transaminase / 5-aminovalerate transaminase: gabT (MUY14_30800).
Step 4: 5-Oxopentanoate <=> Glutarate. 5-Oxopentanoate + NAD+ + H2O <=> Glutarate + NADH + H+ (R02401, EC 1.2.1.20). Catalysed by succinate-semialdehyde dehydrogenase / glutarate-semialdehyde dehydrogenase: MUY14_06305, MUY14_16325, MUY14_24080, MUY14_44925.
Step 5: Glutarate + 2-Oxoglutarate <=> (S)-2-Hydroxyglutarate + Succinate. Reaction R12216.
Step 6: (S)-2-Hydroxyglutarate <=> 2-Oxoglutarate. (S)-2-Hydroxyglutarate + Quinone <=> 2-Oxoglutarate + Hydroquinone (R12217, EC 1.1.5.13). Catalysed by (S)-2-hydroxyglutarate dehydrogenase: lhgO (MUY14_35665).
Step 7: From the product of step 4: Glutarate <=> Glutaryl-CoA. Reaction R13035.
Step 8: Glutaryl-CoA <=> Crotonoyl-CoA. Glutaryl-CoA + Electron-transferring flavoprotein <=> Crotonoyl-CoA + Reduced electron-transferring flavoprotein + CO2 (R02488, EC 1.3.8.6). Catalysed by glutaryl-CoA dehydrogenase: MUY14_04260, MUY14_25125.
Step 9: Crotonoyl-CoA <=> (S)-3-Hydroxybutanoyl-CoA. (S)-3-Hydroxybutanoyl-CoA <=> Crotonoyl-CoA + H2O (R03026, EC 4.2.1.17). Catalysed by enoyl-CoA hydratase: MUY14_28445, MUY14_33870; 3-hydroxyacyl-CoA dehydrogenase / enoyl-CoA hydratase / 3-hydroxybutyryl-CoA epimerase: MUY14_44845.
Step 10: (S)-3-Hydroxybutanoyl-CoA <=> Acetoacetyl-CoA. (S)-3-Hydroxybutanoyl-CoA + NAD+ <=> Acetoacetyl-CoA + NADH + H+ (R01975, EC 1.1.1.35). Catalysed by 3-hydroxyacyl-CoA dehydrogenase / enoyl-CoA hydratase / 3-hydroxybutyryl-CoA epimerase: MUY14_44845.
Step 11: Acetoacetyl-CoA <=> Acetyl-CoA. 2 Acetyl-CoA <=> CoA + Acetoacetyl-CoA (R00238, EC 2.3.1.16, 2.3.1.9). Catalysed by acetyl-CoA C-acetyltransferase: MUY14_01780, MUY14_18580, MUY14_23635, MUY14_23660, MUY14_28635, MUY14_37390, MUY14_43650, MUY14_44840; acetyl-CoA acyltransferase: MUY14_13930, MUY14_23225.

Reaction sequence 11:
Step 1: 5-Amino-6-(1-D-ribitylamino)uracil <=> 5-Amino-5-(4-hydroxybenzyl)-6-(D-ribitylimino)-5,6-dihydrouracil. 5-Amino-6-(1-D-ribitylamino)uracil + L-Tyrosine + S-Adenosyl-L-methionine <=> 5-Amino-5-(4-hydroxybenzyl)-6-(D-ribitylimino)-5,6-dihydrouracil + Iminoglycine + L-Methionine + 5'-Deoxyadenosine (R12161, EC 2.5.1.147). Catalysed by FO synthase: MUY14_02010.
Step 2: 5-Amino-5-(4-hydroxybenzyl)-6-(D-ribitylimino)-5,6-dihydrouracil <=> 7,8-Didemethyl-8-hydroxy-5-deazariboflavin. 5-Amino-5-(4-hydroxybenzyl)-6-(D-ribitylimino)-5,6-dihydrouracil + S-Adenosyl-L-methionine <=> 7,8-Didemethyl-8-hydroxy-5-deazariboflavin + Ammonia + L-Methionine + 5'-Deoxyadenosine (R12162, EC 4.3.1.32). Catalysed by FO synthase: MUY14_02010.
Step 3: New starting compound: (2S)-2-Phospholactate <=> (2S)-Lactyl-2-diphospho-5'-guanosine. (2S)-2-Phospholactate + GTP <=> (2S)-Lactyl-2-diphospho-5'-guanosine + Diphosphate (R09397, EC 2.7.7.68). Catalysed by 2-phospho-L-lactate/phosphoenolpyruvate guanylyltransferase: cofC (MUY14_27810).
Step 4: (2S)-Lactyl-2-diphospho-5'-guanosine + 7,8-Didemethyl-8-hydroxy-5-deazariboflavin <=> Coenzyme F420-0. 7,8-Didemethyl-8-hydroxy-5-deazariboflavin + (2S)-Lactyl-2-diphospho-5'-guanosine <=> Coenzyme F420-0 + GMP (R09398, EC 2.7.8.28). Catalysed by LPPG:FO 2-phospho-L-lactate transferase: cofD (MUY14_31680).
Step 5: Coenzyme F420-0 <=> Coenzyme F420-1. Coenzyme F420-0 + GTP + L-Glutamate <=> Coenzyme F420-1 + GDP + Orthophosphate (R09399, EC 6.3.2.31). Catalysed by dehydro coenzyme F420 reductase / coenzyme F420-0:L-glutamate ligase / coenzyme F420-1:gamma-L-glutamate ligase: MUY14_31685.
Step 6: Coenzyme F420-1 <=> Coenzyme F420. Coenzyme F420-1 + GTP + L-Glutamate <=> Coenzyme F420 + GDP + Orthophosphate (R09400, EC 6.3.2.34). Catalysed by dehydro coenzyme F420 reductase / coenzyme F420-0:L-glutamate ligase / coenzyme F420-1:gamma-L-glutamate ligase: MUY14_31685.

Reaction sequence 12 (genes listed for only part of it):
Step 1: trans-Cinnamate <=> cis-3-(3-Carboxyethenyl)-3,5-cyclohexadiene-1,2-diol. trans-Cinnamate + Oxygen + NADH + H+ <=> cis-3-(3-Carboxyethenyl)-3,5-cyclohexadiene-1,2-diol + NAD+ (R06783, EC 1.14.12.19). Catalysed by 3-phenylpropionate/trans-cinnamate dioxygenase ferredoxin reductase component: MUY14_15460, MUY14_27335, MUY14_34635.
Step 2: cis-3-(3-Carboxyethenyl)-3,5-cyclohexadiene-1,2-diol <=> trans-2,3-Dihydroxycinnamate. Reaction R06785.
Step 3: From the substrate of step 1: trans-Cinnamate => trans-3-Hydroxycinnamate. Reaction R06781.
Step 4: trans-3-Hydroxycinnamate <=> trans-2,3-Dihydroxycinnamate. Reaction R06787.
Step 5: trans-2,3-Dihydroxycinnamate <=> 2-Hydroxy-6-ketononatrienedioate. trans-2,3-Dihydroxycinnamate + Oxygen <=> 2-Hydroxy-6-ketononatrienedioate (R06788, EC 1.13.11.16). Catalysed by 2,3-dihydroxyphenylpropionate 1,2-dioxygenase: MUY14_09670.
Step 6: 2-Hydroxy-6-ketononatrienedioate <=> 2-Hydroxy-2,4-pentadienoate. Reaction R06789.
Step 7: 2-Hydroxy-2,4-pentadienoate <=> 4-Hydroxy-2-oxopentanoate. 2-Hydroxy-2,4-pentadienoate + H2O <=> 4-Hydroxy-2-oxopentanoate (R02601, EC 4.2.1.80). Catalysed by 2-keto-4-pentenoate hydratase: MUY14_40595.
Step 8: 4-Hydroxy-2-oxopentanoate <=> Acetaldehyde. Acetaldehyde + Pyruvate <=> 4-Hydroxy-2-oxopentanoate (R00750, EC 4.1.3.39). Catalysed by 4-hydroxy 2-oxovalerate aldolase: dmpG (MUY14_17685).
Step 9: Acetaldehyde <=> Acetyl-CoA. Acetaldehyde + CoA + NAD+ <=> Acetyl-CoA + NADH + H+ (R00228, EC 1.2.1.10). Catalysed by acetaldehyde dehydrogenase: MUY14_17690.

Reaction sequence 13:
Step 1: Nitrate <=> Nitrite. Nitrite + Acceptor + H2O <=> Nitrate + Reduced acceptor (R00798, EC 1.7.99.-). Catalysed by assimilatory nitrate reductase electron transfer subunit: MUY14_31215.
Step 2: Nitrite <=> Ammonia. Ammonia + 3 NAD+ + 2 H2O <=> Nitrite + 3 NADH + 3 H+ (R00787, EC 1.7.1.15). Catalysed by nitrite reductase (NADH) large subunit: nirB (MUY14_31205); nitrite reductase (NADH) small subunit: nirD (MUY14_31200).

Further reactions:
Acetyl-CoA <=> Malonyl-CoA. ATP + Acetyl-CoA + HCO3- <=> ADP + Orthophosphate + Malonyl-CoA (R00742, EC 6.4.1.2). Catalysed by acetyl-CoA/propionyl-CoA/long-chain acyl-CoA carboxylase, biotin carboxylase, biotin carboxyl carrier protein: MUY14_32130.
3-Hydroxypropionyl-CoA <=> Propenoyl-CoA. 3-Hydroxypropionyl-CoA <=> Propenoyl-CoA + H2O (R03045, EC 4.2.1.17). Catalysed by enoyl-CoA hydratase: MUY14_28445, MUY14_33870; 3-hydroxyacyl-CoA dehydrogenase / enoyl-CoA hydratase / 3-hydroxybutyryl-CoA epimerase: MUY14_44845.
Propanoyl-CoA <=> (S)-Methylmalonyl-CoA. ATP + Propanoyl-CoA + HCO3- <=> ADP + Orthophosphate + (S)-Methylmalonyl-CoA (R01859, EC 6.4.1.3). Catalysed by propionyl-CoA carboxylase beta subunit: MUY14_18645; acetyl-CoA/propionyl-CoA/long-chain acyl-CoA carboxylase, biotin carboxylase, biotin carboxyl carrier protein: MUY14_32130; propionyl-CoA/long-chain acyl-CoA carboxylase carboxyl transferase subunit: MUY14_32075; acyl-CoA carboxylase epsilon subunit: MUY14_32080.
(S)-Methylmalonyl-CoA <=> (R)-Methylmalonyl-CoA. (R)-Methylmalonyl-CoA <=> (S)-Methylmalonyl-CoA (R02765, EC 5.1.99.1). Catalysed by methylmalonyl-CoA/ethylmalonyl-CoA epimerase: mce (MUY14_28640).
(R)-Methylmalonyl-CoA <=> Succinyl-CoA (R00833, EC 5.4.99.2). Catalysed by methylmalonyl-CoA mutase: scpA (MUY14_32220), MUY14_32225.
L-Malyl-CoA <=> Acetyl-CoA + Glyoxylate (R00473, EC 4.1.3.24). Catalysed by malyl-CoA/(S)-citramalyl-CoA lyase: MUY14_36265.
Propanoyl-CoA <=> L-erythro-3-Methylmalyl-CoA. Propanoyl-CoA + Glyoxylate <=> L-erythro-3-Methylmalyl-CoA (R00934, EC 4.1.3.24). Catalysed by malyl-CoA/(S)-citramalyl-CoA lyase: MUY14_36265.
(3S)-Citramalyl-CoA <=> Acetyl-CoA + Pyruvate (R00237, EC 4.1.3.25). Catalysed by malyl-CoA/(S)-citramalyl-CoA lyase: MUY14_36265.
2-Hydroxymuconate <=> gamma-Oxalocrotonate (R03966, EC 5.3.2.6). Catalysed by 4-oxalocrotonate tautomerase: MUY14_06260, MUY14_39435.
gamma-Oxalocrotonate <=> 2-Hydroxy-2,4-pentadienoate. gamma-Oxalocrotonate <=> 2-Hydroxy-2,4-pentadienoate + CO2 (R02602, EC 4.1.1.77). Catalysed by 2-oxo-3-hexenedioate decarboxylase: MUY14_40600.
2-Hydroxy-5-methyl-cis,cis-muconate <=> 2-Oxo-5-methyl-cis-muconate (R05389, EC 5.3.2.6). Catalysed by 4-oxalocrotonate tautomerase: MUY14_06260, MUY14_39435.
2-Oxo-5-methyl-cis-muconate <=> 2-Hydroxy-cis-hex-2,4-dienoate. 2-Oxo-5-methyl-cis-muconate <=> 2-Hydroxy-cis-hex-2,4-dienoate + CO2 (R05374, EC 4.1.1.77). Catalysed by 2-oxo-3-hexenedioate decarboxylase: MUY14_40600.
(2S)-Ethylmalonyl-CoA <=> (2R)-Ethylmalonyl-CoA (R09979, EC 5.1.99.1). Catalysed by methylmalonyl-CoA/ethylmalonyl-CoA epimerase: mce.
(2R)-Ethylmalonyl-CoA <=> (2S)-Methylsuccinyl-CoA (R09292, EC 5.4.99.63). Catalysed by ethylmalonyl-CoA mutase: MUY14_45410.
Oxaloacetate + Acetyl-CoA <=> Citrate. Citrate + CoA <=> Acetyl-CoA + H2O + Oxaloacetate (R00351, EC 2.3.3.1). Catalysed by citrate synthase: MUY14_13330, MUY14_41520, MUY14_41635.
Isocitrate <=> Oxalosuccinate. Isocitrate + NADP+ <=> Oxalosuccinate + NADPH + H+ (R01899, EC 1.1.1.42). Catalysed by isocitrate dehydrogenase: MUY14_32640.
Oxalosuccinate <=> 2-Oxoglutarate. Oxalosuccinate <=> 2-Oxoglutarate + CO2 (R00268, EC 1.1.1.42). Catalysed by isocitrate dehydrogenase: MUY14_32640.
2-Oxoglutarate <=> L-Glutamate. L-Glutamate + NADP+ + H2O <=> 2-Oxoglutarate + Ammonia + NADPH + H+ (R00248, EC 1.4.1.13, 1.4.1.3). Catalysed by glutamate dehydrogenase (NAD(P)+): MUY14_12780, MUY14_29860; glutamate synthase (NADPH) large chain: gltB (MUY14_01375), gltB (MUY14_24930).
L-Glutamate <=> L-threo-3-Methylaspartate. L-threo-3-Methylaspartate <=> L-Glutamate (R00262, EC 5.4.99.1). Catalysed by methylaspartate mutase sigma subunit: MUY14_13935.
L-Lysine <=> D-Lysine (R00460, EC 5.1.1.10). Catalysed by amino-acid racemase: MUY14_45670.
Glycine <=> L-Serine. 5,10-Methylenetetrahydrofolate + Glycine + H2O <=> Tetrahydrofolate + L-Serine (R00945, EC 2.1.2.1). Catalysed by glycine hydroxymethyltransferase: MUY14_27405, MUY14_39840, MUY14_46650.
D-Glycerate <=> 2-Phospho-D-glycerate. D-Glycerate + ATP <=> 2-Phospho-D-glycerate + ADP (R08572, EC 2.7.1.165). Catalysed by glycerate 2-kinase: MUY14_14080.
2-Phospho-D-glycerate <=> Phosphoenolpyruvate. 2-Phospho-D-glycerate <=> Phosphoenolpyruvate + H2O (R00658, EC 4.2.1.11). Catalysed by enolase 1/2/3: eno (MUY14_10610), eno (MUY14_20745), eno (MUY14_42810).
p-Tolualdehyde <=> Toluate. p-Tolualdehyde + NADP+ + H2O <=> Toluate + NADPH + H+ (R05289, EC 1.2.1.28). Catalysed by benzaldehyde dehydrogenase (NAD): MUY14_06850.
2-Methylbenzaldehyde <=> o-Toluate. 2-Methylbenzaldehyde + NADP+ + H2O <=> o-Toluate + NADPH + H+ (R05663, EC 1.2.1.28). Catalysed by benzaldehyde dehydrogenase (NAD): MUY14_06850.
3-Methylbenzaldehyde <=> m-Methylbenzoate. 3-Methylbenzaldehyde + NADP+ + H2O <=> m-Methylbenzoate + NADPH + H+ (R05664, EC 1.2.1.28). Catalysed by benzaldehyde dehydrogenase (NAD): MUY14_06850.
Acetate <=> Acetyl phosphate. ATP + Acetate <=> ADP + Acetyl phosphate (R00315, EC 2.7.2.1). Catalysed by acetate kinase: MUY14_07405, MUY14_08485.
Acetate <=> Acetyl-CoA. ATP + Acetate + CoA <=> AMP + Diphosphate + Acetyl-CoA (R00235, EC 6.2.1.1). Catalysed by acetyl-CoA synthetase: MUY14_16855, acs (MUY14_39630).
Maleic acid <=> Fumarate (R01087, EC 5.2.1.1). Catalysed by maleate isomerase: MUY14_44955.
(2R)-O-Phospho-3-sulfolactate <=> (2R)-3-Sulfolactate. (2R)-O-Phospho-3-sulfolactate + H2O <=> (2R)-3-Sulfolactate + Orthophosphate (R05789, EC 3.1.3.71). Catalysed by 2-phosphosulfolactate phosphatase: MUY14_02670.
(2R)-3-Sulfolactate <=> 3-Sulfopyruvate. (2R)-3-Sulfolactate + NAD+ <=> 3-Sulfopyruvate + NADH + H+ (R07136, EC 1.1.1.37). Catalysed by malate dehydrogenase: MUY14_13800.
D-Galactonate <=> 2-Dehydro-3-deoxy-D-galactonate. D-Galactonate <=> 2-Dehydro-3-deoxy-D-galactonate + H2O (R03033, EC 4.2.1.6). Catalysed by galactonate dehydratase: MUY14_00975.
2-Hydroxy-5-carboxymethylmuconate semialdehyde <=> 5-Carboxymethyl-2-hydroxymuconate. 2-Hydroxy-5-carboxymethylmuconate semialdehyde + NAD+ + H2O <=> 5-Carboxymethyl-2-hydroxymuconate + NADH + H+ (R04418, EC 1.2.1.60). Catalysed by 5-carboxymethyl-2-hydroxymuconic-semialdehyde dehydrogenase: hpaE (MUY14_14670).
3-Oxopropanoate <=> Acetyl-CoA. 3-Oxopropanoate + CoA + NAD+ <=> Acetyl-CoA + CO2 + NADH + H+ (R00705, EC 1.2.1.18, 1.2.1.27). Catalysed by malonate-semialdehyde dehydrogenase (acetylating) / methylmalonate-semialdehyde dehydrogenase: MUY14_03760, MUY14_20115.
3-Oxopropanoate <=> Acetyl-CoA. 3-Oxopropanoate + CoA + NADP+ <=> Acetyl-CoA + CO2 + NADPH + H+ (R00706, EC 1.2.1.18). Catalysed by malonate-semialdehyde dehydrogenase (acetylating) / methylmalonate-semialdehyde dehydrogenase: MUY14_03760, MUY14_20115.
D-Fructose 6-phosphate <=> D-Fructose 1,6-bisphosphate. ATP + D-Fructose 6-phosphate <=> ADP + D-Fructose 1,6-bisphosphate (R00756, EC 2.7.1.11). Catalysed by ATP-dependent phosphofructokinase / diphosphate-dependent phosphofructokinase: MUY14_24155.
2-Oxo-2,3-dihydrofuran-5-acetate <=> 3-Oxoadipate. 2-Oxo-2,3-dihydrofuran-5-acetate + H2O <=> 3-Oxoadipate (R02991, EC 3.1.1.24). Catalysed by 3-oxoadipate enol-lactonase: pcaD (MUY14_27190).
3-(Methylthio)acryloyl-CoA <=> Methanethiol + Acetaldehyde. 3-(Methylthio)acryloyl-CoA + 2 H2O <=> Acetaldehyde + Methanethiol + CoA + CO2 (R10936, EC 4.2.1.155). Catalysed by (methylthio)acryloyl-CoA hydratase: MUY14_19030.
Benzaldehyde <=> Benzoate. Benzaldehyde + NAD+ + H2O <=> Benzoate + NADH + H+ (R01419, EC 1.2.1.28). Catalysed by benzaldehyde dehydrogenase (NAD): MUY14_06850.
4,5-Dihydroxyphthalate <=> 3,4-Dihydroxybenzoate. 4,5-Dihydroxyphthalate <=> 3,4-Dihydroxybenzoate + CO2 (R01635, EC 4.1.1.55). Catalysed by 4,5-dihydroxyphthalate decarboxylase: MUY14_04565.
Acetaldehyde <=> Acetate. Acetaldehyde + NAD+ + H2O <=> Acetate + NADH + H+ (R00710, EC 1.2.1.3). Catalysed by aldehyde dehydrogenase (NAD+): MUY14_11280, MUY14_32385.
Acetaldehyde <=> Acetate. Acetaldehyde + NADP+ + H2O <=> Acetate + NADPH + H+ (R00711, EC 1.2.1.-). Catalysed by aldehyde dehydrogenase: MUY14_42405.
Glycolate <=> Glyoxylate. Glycolate + Oxygen <=> Glyoxylate + Hydrogen peroxide (R00475, EC 1.1.3.15). Catalysed by glycolate dehydrogenase FAD-linked subunit: MUY14_37960.
Glycolate <=> Glyoxylate. Glycolate + Acceptor <=> Glyoxylate + Reduced acceptor (R00476, EC 1.1.99.14). Catalysed by glycolate dehydrogenase FAD-linked subunit: MUY14_37960.
Fumarate + Acetoacetate <=> 4-Fumarylacetoacetate. Acetoacetate + Fumarate <=> 4-Fumarylacetoacetate + H2O (R01364, EC 3.7.1.2). Catalysed by fumarylacetoacetase: fahA (MUY14_00920), fahA (MUY14_20500).
(S)-Malate <=> Glyoxylate. (S)-Malate + CoA <=> Acetyl-CoA + H2O + Glyoxylate (R00472, EC 2.3.3.9). Catalysed by malate synthase: aceB (MUY14_26915), aceB (MUY14_28285).
Pyruvate <=> Phosphoenolpyruvate. ATP + Pyruvate <=> ADP + Phosphoenolpyruvate (R00200, EC 2.7.1.40). Catalysed by pyruvate kinase: pyk (MUY14_24110).
Phosphoenolpyruvate <=> Enolpyruvoyl-2-diphospho-5'-guanosine. Phosphoenolpyruvate + GTP <=> Enolpyruvoyl-2-diphospho-5'-guanosine + Diphosphate (R12646, EC 2.7.7.105). Catalysed by 2-phospho-L-lactate/phosphoenolpyruvate guanylyltransferase: cofC.
Enolpyruvoyl-2-diphospho-5'-guanosine + 7,8-Didemethyl-8-hydroxy-5-deazariboflavin <=> Dehydro coenzyme F420-0. Enolpyruvoyl-2-diphospho-5'-guanosine + 7,8-Didemethyl-8-hydroxy-5-deazariboflavin <=> GMP + Dehydro coenzyme F420-0 (R12648, EC 2.7.8.28). Catalysed by LPPG:FO 2-phospho-L-lactate transferase: cofD.
Dehydro coenzyme F420-0 <=> Coenzyme F420-0. Coenzyme F420-0 + FMN <=> Dehydro coenzyme F420-0 + Reduced FMN (R12720, EC 1.3.8.17). Catalysed by dehydro coenzyme F420 reductase / coenzyme F420-0:L-glutamate ligase / coenzyme F420-1:gamma-L-glutamate ligase: MUY14_31685.
Pyruvate <=> Acetyl-CoA. Pyruvate + CoA + NAD+ <=> Acetyl-CoA + CO2 + NADH + H+ (R00209, EC 1.2.1.104). Catalysed by pyruvate dehydrogenase E1 component: aceE (MUY14_25850), MUY14_26580; dihydrolipoyl dehydrogenase: lpdA (MUY14_01880), lpdA (MUY14_25605); pyruvate dehydrogenase E2 component (dihydrolipoyllysine-residue acetyltransferase): sucB (MUY14_25610).
Succinate semialdehyde <=> Succinate. Succinate semialdehyde + NAD+ + H2O <=> Succinate + NADH + H+ (R00713, EC 1.2.1.16). Catalysed by succinate-semialdehyde dehydrogenase / glutarate-semialdehyde dehydrogenase: MUY14_06305, MUY14_16325, MUY14_24080, MUY14_44925.
Succinate semialdehyde <=> Succinate. Succinate semialdehyde + NADP+ + H2O <=> Succinate + NADPH + H+ (R00714, EC 1.2.1.16, 1.2.1.79). Catalysed by succinate-semialdehyde dehydrogenase / glutarate-semialdehyde dehydrogenase: MUY14_06305, MUY14_16325, MUY14_24080, MUY14_44925.

This pathway is Microbial metabolism in diverse environments - Amycolatopsis sp. FBCC-B4732.
KEGG pathway aprt01120
Class: Pathway map
